Lactobacillus suebicus DSM 5007 = KCTC 3549 (Tjmoutinho/Lactobacillus): superpathway of chorismate metabolism
Organism: Paucilactobacillus suebicus DSM 5007 = KCTC 3549
3 reactions and 2 genes.
The model file names no subsystems; reactions are grouped by the subsystem or pathway that their identifiers have in BiGG, VMH, KEGG or MetaCyc, so a group may be only a fragment of its pathway.

- H2O + GTP -> Formate + H+ + 7,8-Dihydroneopterin 3'-triphosphate in the cytosol. GTP 7,8-8,9-dihydrolase (EC 3.5.4.16), encoded by 1423807_._3_._peg_._1100 or 1423807_._3_._peg_._414.
- 1-4-Dihydroxy-2-naphthoate + Farnesylfarnesylgeraniol -> CO2 + PPi + 2-Demethylmenaquinol 8 in the cytosol. 1,4-dihydroxy-2-naphthoate octaprenyltransferase (EC 2.5.1.74), no gene assigned.
- S-Adenosyl-L-methionine + 2-Demethylmenaquinol 8 -> S-Adenosyl-homocysteine + H+ + Menaquinol 8 in the cytosol. S-adenosylmethione:2-demthylmenaquinole methyltransferase (menaquinone 8) (EC 2.1.1.163), no gene assigned.